One subsystem of AGORA2 Blautia nov ERR1204049, a genome-scale metabolic model of Blautia nov ERR1204049, version 2.01: 14 reactions and 14 genes.

1. 1-deoxy-D-xylulose 5-phosphate synthase, EC 4.1.3.37
   Glyceraldehyde 3-phosphate + proton + Pyruvate -> Carbon dioxide + 1-deoxy-D-xylulose 5-phosphate  (cytosol)
   Genes: ERR1204049.contigs.RAST.CDS.265 or ERR1204049.contigs.RAST.CDS.1066

2. 1-deoxy-D-xylulose reductoisomerase, reversible, EC 1.1.1.267
   1-deoxy-D-xylulose 5-phosphate + proton + Nicotinamide adenine dinucleotide phosphate - reduced <-> 2-C-methyl-D-erythritol 4-phosphate + Nicotinamide adenine dinucleotide phosphate  (cytosol)
   Genes: ERR1204049.contigs.RAST.CDS.1988

3. 2-C-methyl-D-erythritol 4-phosphate cytidylyltransferase, EC 2.7.7.60
   2-C-methyl-D-erythritol 4-phosphate + CTP + proton -> 4-(cytidine 5-diphospho)-2-C-methyl-D-erythritol + Diphosphate  (cytosol)
   Genes: ERR1204049.contigs.RAST.CDS.1888 or ERR1204049.contigs.RAST.CDS.1889 or ERR1204049.contigs.RAST.CDS.1305 or ERR1204049.contigs.RAST.CDS.569

4. 4-(cytidine 5-diphospho)-2-C-methyl-D-erythritol kinase, EC 2.7.1.148
   4-(cytidine 5-diphospho)-2-C-methyl-D-erythritol + ATP -> 2-phospho-4-(cytidine 5-diphospho)-2-C-methyl-D-erythritol + ADP + proton  (cytosol)
   Genes: ERR1204049.contigs.RAST.CDS.436

5. 2-C-methyl-D-erythritol 2,4-cyclodiphosphate synthase, EC 4.6.1.12
   2-phospho-4-(cytidine 5-diphospho)-2-C-methyl-D-erythritol -> 2-C-methyl-D-erythritol 2,4-cyclodiphosphate + CMP  (cytosol)
   Genes: ERR1204049.contigs.RAST.CDS.766

6. 2C-methyl-D-erythritol 2,4 cyclodiphosphate dehydratase, EC 1.17.7.1
   2-C-methyl-D-erythritol 2,4-cyclodiphosphate + Nicotinamide adenine dinucleotide - reduced -> 1-hydroxy-2-methyl-2-(E)-butenyl 4-diphosphate + Water + Nicotinamide adenine dinucleotide  (cytosol)
   Genes: ERR1204049.contigs.RAST.CDS.2142

7. 1-hydroxy-2-methyl-2-(E)-butenyl 4-diphosphate reductase (dmpp), EC 1.17.1.2
   1-hydroxy-2-methyl-2-(E)-butenyl 4-diphosphate + proton + Nicotinamide adenine dinucleotide - reduced -> Dimethylallyl diphosphate + Water + Nicotinamide adenine dinucleotide  (cytosol)
   Genes: ERR1204049.contigs.RAST.CDS.2594 or ERR1204049.contigs.RAST.CDS.2593

8. 4-hydroxy-3-methylbut-2-enyl diphosphate reductase (NADP), reversible, EC 1.17.1.2
   1-hydroxy-2-methyl-2-(E)-butenyl 4-diphosphate + proton + Nicotinamide adenine dinucleotide phosphate - reduced <-> Dimethylallyl diphosphate + Water + Nicotinamide adenine dinucleotide phosphate  (cytosol)
   Genes: ERR1204049.contigs.RAST.CDS.2593 or ERR1204049.contigs.RAST.CDS.2594

9. 1-hydroxy-2-methyl-2-(E)-butenyl 4-diphosphate reductase (ipdp), EC 1.17.1.2
   1-hydroxy-2-methyl-2-(E)-butenyl 4-diphosphate + proton + Nicotinamide adenine dinucleotide - reduced -> Water + Isopentenyl diphosphate + Nicotinamide adenine dinucleotide  (cytosol)
   Genes: ERR1204049.contigs.RAST.CDS.2594 or ERR1204049.contigs.RAST.CDS.2593

10. geranylgeranyltranstransferase, EC 2.5.1.81
   2-trans,6-trans,10-trans-geranylgeranyl diphosphate(3-) + Isopentenyl diphosphate -> all-trans-Pentaprenyl diphosphate + Diphosphate  (cytosol)
   Genes: ERR1204049.contigs.RAST.CDS.1065 or ERR1204049.contigs.RAST.CDS.2856

11. trans-pentaprenyltranstransferase, EC 2.5.1.90
   Isopentenyl diphosphate + all-trans-Pentaprenyl diphosphate -> all-trans-Hexaprenyl diphosphate + Diphosphate  (cytosol)
   Genes: ERR1204049.contigs.RAST.CDS.1065 or ERR1204049.contigs.RAST.CDS.2856

12. trans-hexaprenyltranstransferase, EC 2.5.1.30
   all-trans-Hexaprenyl diphosphate + Isopentenyl diphosphate -> all-trans-Heptaprenyl diphosphate + Diphosphate  (cytosol)
   Genes: ERR1204049.contigs.RAST.CDS.1065 or (unknown gene and ERR1204049.contigs.RAST.CDS.2856)

13. all-trans-Heptaprenyltransferase, EC 2.5.1.90
   all-trans-Heptaprenyl diphosphate + Isopentenyl diphosphate -> all-trans-Octaprenyl diphosphate + Diphosphate  (cytosol)
   Genes: ERR1204049.contigs.RAST.CDS.1065

14. isopentenyl-diphosphateNAD(P)+ oxidoreductase, EC 1.17.1.2
   1-hydroxy-2-methyl-2-(E)-butenyl 4-diphosphate + proton + Nicotinamide adenine dinucleotide phosphate - reduced -> Water + Isopentenyl diphosphate + Nicotinamide adenine dinucleotide phosphate  (cytosol)
   Genes: ERR1204049.contigs.RAST.CDS.2593 or ERR1204049.contigs.RAST.CDS.2594

Genes: ERR1204049.contigs.RAST.CDS.436, ERR1204049.contigs.RAST.CDS.2594, ERR1204049.contigs.RAST.CDS.2593, ERR1204049.contigs.RAST.CDS.1988, ERR1204049.contigs.RAST.CDS.265, ERR1204049.contigs.RAST.CDS.1066, ERR1204049.contigs.RAST.CDS.1065, ERR1204049.contigs.RAST.CDS.2856, ERR1204049.contigs.RAST.CDS.2142, ERR1204049.contigs.RAST.CDS.766, ERR1204049.contigs.RAST.CDS.1888, ERR1204049.contigs.RAST.CDS.1889, ERR1204049.contigs.RAST.CDS.1305, ERR1204049.contigs.RAST.CDS.569

Subsystem: Terpenoid backbone biosynthesis